One subsystem of filtered-Reactions.tbl (DriesClose/Validation-PaRMMoSaHN), a genome-scale metabolic model of an organism or community that the file does not name: 5 reactions and 1 gene.

reaction | equation | compartment | EC | gene rule | PMID
acyl-CoA oxidase (octadecanoyl-CoA), peroxisomal | H+ + O2 + strcoa → H2O2 + (2E)-Octadecenoyl-CoA | cytosol | 1.3.3.6 | KMAKEL_15255 | -
acyl-CoA oxidase (hexadecanoyl-CoA), peroxisomal | O2 + Palmitoyl-CoA → H2O2 + (2E)-Hexadecenoyl-CoA | cytosol | 1.3.3.6 | KMAKEL_15255 | -
acyl-CoA oxidase | O2 + Myristoyl-CoA → H2O2 + (2E)-Tetradecenoyl-CoA | cytosol | 1.3.3.6 | KMAKEL_15255 | -
acyl-CoA oxidase (dodecanoyl-CoA), peroxisomal | O2 + Lauroyl-CoA → H2O2 + (2E)-Dodecenoyl-CoA | cytosol | 1.3.3.6 | KMAKEL_15255 | -
acyl-CoA oxidase (decanoyl-CoA), peroxisomal | O2 + Decanoyl-CoA → H2O2 + (2E)-Decenoyl-CoA | cytosol | 1.3.3.6 | KMAKEL_15255 | -

Subsystem: oleate beta-oxidation (isomerase-dependent, yeast)